Organism: Mus musculus
Category: Metabolite Pathway / Metabolic

## Description
A triglyceride (TG, triacylglycerol, TAG, or triacylglyceride) is an ester derived from glycerol and three fatty acids. Triglycerides are the main constituents of body fat in humans and other animals, as well as vegetable fat. They are also present in the blood to enable the bidirectional transference of adipose fat and blood glucose from the liver, and are a major component of human skin oils. (Wikipedia) De novo biosynthesis of triglycerides is also known as the phosphatidic acid pathway, and it is mainly associated with the liver and adipose tissue. All membrane-localized enzymes are coloured dark green in the image. First, dihydroxyacetone phosphate (or glycerone phosphate) from glycolysis is used by the cytosolic enzyme glycerol-3-phosphate dehydrogenase [NAD(+)] to synthesize sn-glycerol 3-phosphate. Second, the mitochondrial outer membrane enzyme glycerol-3-phosphate acyltransferase esterifies an acyl-group to the sn-1 position of sn-glycerol 3-phosphate to form 1-acyl-sn-glycerol 3-phosphate (lysophosphatidic acid or LPA). The next three steps are localized to the endoplasmic reticulum membrane. The enzyme 1-acyl-sn-glycerol-3-phosphate acyltransferase converts LPA into phosphatidic acid (1,2-diacyl-sn-glycerol 3-phosphate) by esterifying an acyl-group to the sn-2 position of the glycerol backbone. Next, magnesium-dependent phosphatidate phosphatase catalyzes the conversion of phosphatidic acid into diacylglycerol. Last, the enzyme diacylglycerol O-acyltransferase synthesizes triacylglycerol from diacylglycerol and a fatty acyl-CoA.

## Reactions among these elements
1. Dihydroxyacetone phosphate + NADH => Glycerol 3-phosphate + NAD; enzyme: Glycerol-3-phosphate dehydrogenase [NAD(+)], cytoplasmic (Gpd1)
2. Stearoyl-CoA + Glycerol 3-phosphate => Coenzyme A + LysoPA(18:0/0:0); enzyme: Glycerol-3-phosphate acyltransferase (Gpam), glycerol-3-phosphate acyltransferase
3. LysoPA(18:0/0:0) + Osbondoyl-CoA => Coenzyme A + PA(18:0/22:5(4Z,7Z,10Z,13Z,16Z)); enzyme: 1-Acyl-sn-glycerol-3-phosphate acyltransferase (Agpat2)
4. PA(18:0/22:5(4Z,7Z,10Z,13Z,16Z)) + Water => DG(18:0/22:5(4Z,7Z,10Z,13Z,16Z)/0:0) + Phosphate; enzyme: Phosphatidate phosphatase (Lpin1)
5. DG(18:0/22:5(4Z,7Z,10Z,13Z,16Z)/0:0) + γ-Linolenoyl-CoA => TG(18:0/22:5(4Z,7Z,10Z,13Z,16Z)/18:3(6Z,9Z,12Z)) + Coenzyme A; enzyme: Diacylglycerol O-acyltransferase

## Proteins
Glycerol-3-phosphate dehydrogenase [NAD(+)], cytoplasmic (Gpd1, P13707)

## Metabolites
Coenzyme A; DG(18:0/22:5(4Z,7Z,10Z,13Z,16Z)/0:0); Dihydroxyacetone phosphate; Glycerol 3-phosphate; Hydrogen Ion; LysoPA(18:0/0:0); NAD; NADH; Osbondoyl-CoA; PA(18:0/22:5(4Z,7Z,10Z,13Z,16Z)); Phosphate; Stearoyl-CoA; TG(18:0/22:5(4Z,7Z,10Z,13Z,16Z)/18:3(6Z,9Z,12Z)); Water; γ-Linolenoyl-CoA

## References
PMID 3027100, PMID 3755721, PMID 3015943, PMID 1721057, PMID 16682971, PMID 16141072, PMID 9299423, PMID 14656967, PMID 15367102, PMID 11792863, PMID 11138012, PMID 9789033

Pathway: De Novo Triacylglycerol Biosynthesis TG(18:0/22:5(4Z,7Z,10Z,13Z,16Z)/18:3(6Z,9Z,12Z)) (SMP0133288)